Biosynthesis of nucleotide sugars - Brachyspira hyodysenteriae JR80
KEGG pathway bhyj01250
Organism: Brachyspira hyodysenteriae JR80 (Prokaryotes > Bacteria > Spirochaetota > Brachyspira)
Projected from a reference pathway through KEGG orthologs, so not all of it need apply to this organism.
Only part of this genome's gene assignments is listed here.
Class: Pathway map

ADP-LDmanHep biosynthesis, sedoheptulose-7P => ADP-LDmanHep (module M00064, complete in this genome)
1. Sedoheptulose 7-phosphate <=> D-glycero-beta-D-manno-Heptose 7-phosphate (R05645, EC 5.3.1.28). Catalysed by D-sedoheptulose 7-phosphate isomerase: JR80WH_000081.
2. D-glycero-beta-D-manno-Heptose 7-phosphate => D-glycero-beta-D-manno-Heptose 1,7-bisphosphate. Reaction R05646.
3. D-glycero-beta-D-manno-Heptose 1,7-bisphosphate => D-glycero-beta-D-manno-Heptose 1-phosphate. Reaction R05647.
4. D-glycero-beta-D-manno-Heptose 1-phosphate => ADP-D-glycero-beta-D-manno-heptose. ATP + D-glycero-beta-D-manno-Heptose 1-phosphate <=> Diphosphate + ADP-D-glycero-beta-D-manno-heptose (R05644, EC 2.7.7.70). Catalysed by D-glycero-beta-D-manno-heptose 1-phosphate adenylyltransferase: rfaE2 (JR80WH_000452).
5. ADP-D-glycero-beta-D-manno-heptose <=> ADP-L-glycero-beta-D-manno-heptose (R05176, EC 5.1.3.20). Catalysed by ADP-L-glycero-D-manno-heptose 6-epimerase: rfaD (JR80WH_000451).

CMP-KDO biosynthesis, ribulose-5P => CMP-KDO (module M00063, complete in this genome)
1. D-Ribulose 5-phosphate => D-Arabinose 5-phosphate. Reaction R01530.
2. D-Arabinose 5-phosphate => 3-Deoxy-D-manno-octulosonate 8-phosphate. 3-Deoxy-D-manno-octulosonate 8-phosphate + Orthophosphate <=> Phosphoenolpyruvate + D-Arabinose 5-phosphate + H2O (R03254, EC 2.5.1.55). Catalysed by 2-dehydro-3-deoxyphosphooctonate aldolase (KDO 8-P synthase): kdsA (JR80WH_002547).
3. 3-Deoxy-D-manno-octulosonate 8-phosphate => 3-Deoxy-D-manno-octulosonate. Reaction R03350.
4. 3-Deoxy-D-manno-octulosonate => CMP-3-deoxy-D-manno-octulosonate. CTP + 3-Deoxy-D-manno-octulosonate <=> Diphosphate + CMP-3-deoxy-D-manno-octulosonate (R03351, EC 2.7.7.38). Catalysed by 3-deoxy-manno-octulosonate cytidylyltransferase (CMP-KDO synthetase): kdsB (JR80WH_001701).

dTDP-L-Rha biosynthesis, Glc-1P => dTDP-L-Rha (module M00793, complete in this genome)
1. D-Glucose 1-phosphate => dTDP-glucose. Reaction R02328.
2. dTDP-glucose => dTDP-4-oxo-6-deoxy-D-glucose. dTDP-glucose <=> dTDP-4-oxo-6-deoxy-D-glucose + H2O (R06513, EC 4.2.1.46). Catalysed by dTDP-glucose 4,6-dehydratase: rfbB (JR80WH_002683).
3. dTDP-4-oxo-6-deoxy-D-glucose => dTDP-4-dehydro-beta-L-rhamnose. Reaction R06514.
4. dTDP-4-dehydro-beta-L-rhamnose => dTDP-L-rhamnose. dTDP-L-rhamnose + NADP+ <=> dTDP-4-dehydro-beta-L-rhamnose + NADPH + H+ (R02777, EC 1.1.1.133). Catalysed by dTDP-4-dehydrorhamnose reductase: rfbD (JR80WH_002681).

Further reactions
D-Fructose 6-phosphate => D-Glucosamine 6-phosphate. L-Glutamine + D-Fructose 6-phosphate <=> L-Glutamate + D-Glucosamine 6-phosphate (R00768, EC 2.6.1.16). Catalysed by glutamine---fructose-6-phosphate transaminase (isomerizing): glmS (JR80WH_000904).
UDP-N-acetyl-alpha-D-glucosamine => UDP-N-acetyl-3-(1-carboxyvinyl)-D-glucosamine. Phosphoenolpyruvate + UDP-N-acetyl-alpha-D-glucosamine <=> UDP-N-acetyl-3-(1-carboxyvinyl)-D-glucosamine + Orthophosphate (R00660, EC 2.5.1.7). Catalysed by UDP-N-acetylglucosamine 1-carboxyvinyltransferase: murA (JR80WH_001498).
D-Glucose 1-phosphate => CDP-glucose. CTP + D-Glucose 1-phosphate <=> Diphosphate + CDP-glucose (R00956, EC 2.7.7.33). Catalysed by glucose-1-phosphate cytidylyltransferase: rfbF (JR80WH_002692).
D-Mannose 6-phosphate <=> D-Mannose 1-phosphate (R01818, EC 5.4.2.8). Catalysed by phosphomannomutase: glmM (JR80WH_002444).
GDP-mannose => GDP-4-dehydro-6-deoxy-D-mannose. GDP-mannose <=> GDP-4-dehydro-6-deoxy-D-mannose + H2O (R00888, EC 4.2.1.47). Catalysed by GDPmannose 4,6-dehydratase: gmd (JR80WH_002606).
Sedoheptulose 7-phosphate <=> D-glycero-alpha-D-manno-Heptose 7-phosphate (R09769, EC 5.3.1.28). Catalysed by D-sedoheptulose 7-phosphate isomerase: JR80WH_000081.
UDP-glucose <=> UDP-alpha-D-galactose (R00291, EC 5.1.3.2). Catalysed by UDP-glucose 4-epimerase: galE (JR80WH_001300).

Modules complete in this genome
CMP-KDO biosynthesis, ribulose-5P => CMP-KDO (M00063)
ADP-LDmanHep biosynthesis, sedoheptulose-7P => ADP-LDmanHep (M00064)
dTDP-L-Rha biosynthesis, Glc-1P => dTDP-L-Rha (M00793)
UDP-Galf biosynthesis, UDP-Glc => UDP-Galf (M01004)
GDP-Man biosynthesis, Fru-6P => GDP-Man (M01000)
